One subsystem of blankName (saracardoso/Metabolic_Models), a genome-scale metabolic model of Homo sapiens: 53 reactions and 68 genes.

1. MAR05407, EC 4.2.1.1
   CO2 + H2O => carbonate  (extracellular)
   Genes: CA12 or CA2 or CA9 or CA14 or CA6 or CA1 or NAE1 or CA3 or CA4 or CA7 or CA5B or CA5A or CA8 or CA13
   Evidence: PMID 10938543, 11493685, 12713833, 12747791, 14640555, 17259996, 17504134, 17826101, 7011879, 7672338 Closed in the default model.

2. MAR05409
   carbonate => H+ + HCO3-  (extracellular) Closed in the default model.

3. MAR03955, EC 4.2.1.1
   CO2 + H2O => H+ + HCO3-  (cytosol)
   Genes: CA12 or CA2 or CA9 or CA14 or CA6 or CA1 or NAE1 or CA3 or CA4 or CA7 or CA5B or CA5A or CA8 or CA13 Closed in the default model.

4. MAR08749
   H+ + HCO3- => carbonate  (cytosol) Closed in the default model.

5. MAR03984, EC 1.11.1.6
   2 H2O2 => 2 H2O + O2  (peroxisome)
   Genes: CAT or ABTB2
   Evidence: PMID 12054464, 1657986

6. MAR04201, EC 1.11.1.6, 1.11.1.7
   H2O2 + methanol => formaldehyde + 2 H2O  (cytosol)
   Genes: PRDX6 or EPX or CAT or PXDN or PXDNL or LPO
   Evidence: PMID 12054464 Closed in the default model.

7. MAR04202, EC 1.1.1.244
   methanol + NAD+ => formaldehyde + H+ + NADH  (cytosol)
   Genes: ADHFE1 or ADH6 or PTGR3 or ADH1A or ADH7 or ADH1B or ADH5 or ADH4 or ADH1C Closed in the default model.

8. MAR05127
   NH4+ => H+ + NH3  (cytosol) Closed in the default model.

9. MAR05128
   NH4+ => H+ + NH3  (extracellular) Closed in the default model.

10. MAR05363, EC 3.6.1.25
   H2O + triphosphate => H+ + Pi + PPi  (cytosol)
   Evidence: PMID 11278456

11. MAR05406, EC 4.2.1.1
   CO2 + H2O => carbonate  (cytosol)
   Genes: CA12 or CA2 or CA9 or CA14 or CA6 or CA1 or NAE1 or CA3 or CA4 or CA7 or CA5B or CA5A or CA8 or CA13
   Evidence: PMID 10938543, 11493685, 12713833, 12747791, 14640555, 17259996, 17504134, 17826101, 7011879, 7672338 Closed in the default model.

12. MAR07794
   H2O + PPi => H+ + 2 Pi  (nucleus)
   Genes: LHPP or PPA2 or PRUNE1 or PPA1

13. MAR08617
   H2O + triphosphate => H+ + Pi + PPi  (mitochondria)

14. MAR08750
   H+ + HCO3- => carbonate  (mitochondria) Closed in the default model.

15. MAR08751, EC 4.2.1.1
   CO2 + H2O => carbonate  (mitochondria)
   Genes: CA5B or CA5A Closed in the default model.

16. MAR08752, EC 1.11.1.7, 1.11.1.8, 1.11.2.2
   H2O2 + methanol => formaldehyde + 2 H2O  (lysosome)
   Genes: MPO or TPO or PRDX6 or EPX or LPO Closed in the default model.

17. Thioredoxin (Ubiquinone 10) Reductase (NADPH), EC 1.8.1.9
   H+ + NADPH + ubiquinone => NADP+ + ubiquinol  (cytosol)
   Genes: TXNRD1
   Evidence: PMID 12435734, 8577704, 8999974 Closed in the default model.

18. Thioredoxin (Ubiquinone 10) Reductase (NADH), EC 1.8.1.9
   H+ + NADH + ubiquinone => NAD+ + ubiquinol  (cytosol)
   Genes: TXNRD1
   Evidence: PMID 12435734, 8577704, 8999974 Closed in the default model.

19. Steroyl Coenzyme A, Hydrogen-Donor:Oxygen Oxidoreductase Polyunsaturated Fatty Acid Biosynthesis, EC 1.14.19.1
   2 ferrocytochrome B5 + 2 H+ + O2 + palmitoyl-CoA => 2 ferricytochrome B5 + 2 H2O + palmitoleoyl-CoA  (cytosol)
   Genes: SCD or SCD5
   Evidence: PMID 15907797, 17530838, 18286258 Closed in the default model.

20. Steroyl Coenzyme A, Hydrogen-Donor:Oxygen Oxidoreductase Polyunsaturated Fatty Acid Biosynthesis, EC 1.14.19.1
   2 ferrocytochrome B5 + 2 H+ + O2 + stearoyl-CoA => 2 ferricytochrome B5 + 2 H2O + oleoyl-CoA  (cytosol)
   Genes: SCD or SCD5
   Evidence: PMID 15907797, 17530838, 18286258 Closed in the default model.

21. 2-Amino-4-Hydroxy-6- (Erythro-1, 2, 3-Trihydroxypropyl) Dihydropteridine Triphosphate Phosphohydrolase (Alkaline Optimum), EC 3.1.3.1
   3 H2O + 6-[(1S,2R)-1,2-dihydroxy-3-triphosphooxypropyl]-7,8-dihydropterin => dihydroneopterin + 2 H+ + 3 Pi  (extracellular)
   Genes: ALPL
   Evidence: PMID 1730777 Closed in the default model.

22. 3, 4-Dihydroxymandelaldehyde:NAD+ Oxidoreductase Tyrosine Metabolism, EC 1.2.1.5
   H2O + NAD+ + 3,4-dihydroxymandelaldehyde => 2 H+ + NADH + 3,4-dihydroxymandelate  (mitochondria)
   Genes: ALDH3B1 or ALDH3A1 or ALDH3B2 or ALDH1A3
   Evidence: PMID 10424772, 11958479, 3466164 Closed in the default model.

23. 3, 4-Dihydroxymandelaldehyde:NADP+ Oxidoreductase Tyrosine Metabolism, EC 1.2.1.5
   H2O + NADP+ + 3,4-dihydroxymandelaldehyde => 2 H+ + NADPH + 3,4-dihydroxymandelate  (mitochondria)
   Genes: ALDH3B1 or ALDH3A1 or ALDH3B2 or ALDH1A3
   Evidence: PMID 11790142, 12604221 Closed in the default model.

24. 3-Methoxy-4-Hydroxyphenylacetaldehyde:NAD+ Oxidoreductase Tyrosine Metabolism, EC 1.2.1.5
   H2O + NAD+ + 3-methoxy-4-hydroxyphenylacetaldehyde => 2 H+ + NADH + homovanillate  (mitochondria)
   Genes: ALDH3B1 or ALDH3A1 or ALDH3B2 or ALDH1A3
   Evidence: PMID 17379813, 18621017 Closed in the default model.

25. 3-Methoxy-4-Hydroxyphenylacetaldehyde:NADP+ Oxidoreductase Tyrosine Metabolism, EC 1.2.1.5
   H2O + NADP+ + 3-methoxy-4-hydroxyphenylacetaldehyde => 2 H+ + NADPH + homovanillate  (mitochondria)
   Genes: ALDH3B1 or ALDH3A1 or ALDH3B2 or ALDH1A3
   Evidence: PMID 1898068 Closed in the default model.

26. 3-Methoxy-4-Hydroxyphenylglycolaldehyde:NAD+ Oxidoreductase Tyrosine Metabolism, EC 1.2.1.5
   H2O + NAD+ + 3-methoxy-4-hydroxyphenylglycolaldehyde => 2 H+ + NADH + vanillylmandelate  (mitochondria)
   Genes: ALDH3B1 or ALDH3A1 or ALDH3B2 or ALDH1A3
   Evidence: PMID 17379813, 18621017 Closed in the default model.

27. 3-Methoxy-4-Hydroxyphenylglycolaldehyde:NADP+ Oxidoreductase Tyrosine Metabolism, EC 1.2.1.5
   H2O + NADP+ + 3-methoxy-4-hydroxyphenylglycolaldehyde => 2 H+ + NADPH + vanillylmandelate  (mitochondria)
   Genes: ALDH3B1 or ALDH3A1 or ALDH3B2 or ALDH1A3
   Evidence: PMID 17379813, 18621017 Closed in the default model.

28. Uroporphyrinogen I Carboxy-Lyase, EC 4.1.1.37
   4 H+ + uroporphyrinogen I <=> 4 CO2 + coproporphyrinogen I  (extracellular)
   Genes: UROD
   Evidence: PMID 17360334

29. Sterol O-Acyltransferase, EC 2.3.1.26
   cholesterol + (2E)-hexadecenoyl-CoA => cholesterol-ester-palmn + CoA  (endoplasmic reticulum)
   Genes: SOAT1 or SOAT2
   Evidence: PMID 2760547, 7822296, 9242919

30. Glycerol-3-Phosphate 1-O-Acyltransferase, EC 2.3.1.15
   sn-glycerol-3-phosphate + (2E)-hexadecenoyl-CoA => 1-acylglycerol-3P-palmn + CoA  (cytosol)
   Genes: GPAT3 or GPAT4
   Evidence: PMID 12573444, 17170135, 17389595

31. D-Galactosyl-N-Acetyl-D-Galactosaminyl- (N-Acetylneuraminyl)-D- Galactosyl-D-Glucosylceramide Galactohydrolase, EC 3.2.1.23
   H2O + GM1 => galactose + GM2  (extracellular)
   Genes: GLB1
   Evidence: PMID 12133002, 4475632, 5810070 Closed in the default model.

32. Acyl-CoA Oxidase, EC 1.3.3.6
   butyryl-CoA + ubiquinone => crotonyl-CoA + ubiquinol  (mitochondria)
   Genes: ACOX3 or ACOX1
   Evidence: PMID 17603022, 1774065, 3597357, 6240978, 7876265 Closed in the default model.

33. Long-Chain-Acyl Coenzyme A Dehydrogenase, EC 2.3.1.86
   gamma-linolenoyl-CoA + 4 H+ + 2 malonyl-CoA + 2 NADPH + 2 O2 => 4 CO2 + 2 CoA + dihomo-gamma-linolenoyl-CoA + 2 H2O + 2 NADP+  (endoplasmic reticulum) Closed in the default model.

34. Dihydrolipoyl Dehydrogenase, EC 1.8.1.4
   H+ + H2O2 + thiocyanate <=> H2O + hypothiocyanite  (extracellular)
   Genes: LPO
   Evidence: PMID 11013238, 9665099

35. RE0936E
   H2O + beta-casomorphin => isoleucine + beta-casomorphin (1-6)  (extracellular)
   Genes: ACE2
   Evidence: PMID 10969042, 11815627 Closed in the default model.

36. RE0937E, EC 3.1.6.2
   H2O + neocasomorphin => isoleucine + neocasomorphin (1-5)  (extracellular)
   Genes: ACE2
   Evidence: PMID 10969042, 11815627 Closed in the default model.

37. RE0938E
   H2O + apelin-13 => phenylalanine + apelin-(1-12)  (extracellular)
   Genes: ACE2
   Evidence: PMID 10969042, 11384769, 11815627 Closed in the default model.

38. Peroxidase, EC 1.11.1.7
   3 H2O2 + 2 Cyanosulfurous Acid Anion => 6 H+ + 2 H2O + 2 sulfite + 2 Cyanate  (extracellular)
   Genes: LPO
   Evidence: PMID 11013238

39. 2',3'-Cyclic-Nucleotide 3'-Phosphodiesterase, EC 3.1.4.37
   H2O + 2,3-cyclic-UMP => H+ + 3-UMP  (extracellular)
   Genes: CNP
   Evidence: PMID 12225906 Closed in the default model.

40. Chymase, EC 3.4.21.39
   2 H2O + kinetensin => leucine + phenylalanine + kinetensin 1-7  (extracellular)
   Genes: CMA1
   Evidence: PMID 1800960 Closed in the default model.

41. Carboxypeptidase A, EC 3.4.17.1
   H2O + kinetensin => leucine + kinetensin 1-8  (extracellular)
   Genes: CPA1 or CPA2 or CPA5 or CPA6
   Evidence: PMID 1800960 Closed in the default model.

42. Carboxypeptidase A, EC 3.4.17.1
   H2O + neuromedin N => leucine + neuromedin N(1-4)  (extracellular)
   Genes: CPA1 or CPA2 or CPA5 or CPA6
   Evidence: PMID 1309362 Closed in the default model.

43. Peptidyl-Dipeptidase A, EC 3.4.15.1
   H2O + N-acetyl-seryl-aspartyl-lysyl-proline => N-acetyl-seryl-aspartate + lysyl-proline  (extracellular)
   Genes: ACE2 or ACE
   Evidence: PMID 11244003 Closed in the default model.

44. Peroxidase, EC 1.11.1.7
   chloride + H+ + H2O2 <=> H2O + hypochlorite  (extracellular)
   Genes: LPO
   Evidence: PMID 10753880

45. Peroxidase, EC 1.11.1.7
   H+ + nitrite + hypochlorite <=> H2O + nitryl-chloride  (extracellular)
   Genes: LPO
   Evidence: PMID 9450756

46. Beta-Glucuronidase, EC 3.2.1.31
   H2O + gamma-CEHC-glucuronide <=> H+ + glucuronate + gamma-carboxyethyl-hydroxychroman  (extracellular)
   Genes: KL
   Evidence: PMID 10191290

47. Beta-Glucuronidase, EC 3.2.1.31
   H2O + alpha-CEHC-glucuronide => H+ + glucuronate + 3-carboxy-alpha-chromanol  (extracellular)
   Genes: KL
   Evidence: PMID 10191290, 10690708, 11087858, 11818531 Closed in the default model.

48. P-Cresol Sulfate Formation from P-Cresol
   PAPS + P-Cresol => PAP + P-Cresol Sulfate  (cytosol)
   Genes: SULT1A1
   Evidence: PMID 19667173, 22306194 Closed in the default model.

49. Oxaloacetate Decarboxylase
   H+ + OAA => CO2 + pyruvate  (cytosol) Closed in the default model.

50. Transport of De-Fuc Form of Pa6, Lysosomal
   de-Fuc form of PA6 (wo peptide linkage) [cytosol] => de-Fuc form of PA6 (wo peptide linkage) [lysosome] Closed in the default model.

51. 2-Deoxyuridine 5-Diphosphate:Oxidized-Thioredoxin 2-Oxidoreductase, EC 1.17.4.1
   dADP + H2O + oxidized thioredoxin => ADP + thioredoxin  (mitochondria)
   Genes: (RRM2B and TXN2 and RRM1 and RRM2) or (RRM2B and TXN and RRM1 and RRM2)
   Evidence: PMID 5553404, 5671058

52. NADPH:Oxidized-Thioredoxin Oxidoreductase, EC 1.8.1.9
   NADP+ + thioredoxin => H+ + NADPH + oxidized thioredoxin  (mitochondria)
   Genes: TXNRD2 or TXNRD1
   Evidence: PMID 5553404, 5671058

53. 2-Deoxyuridine 5-Diphosphate:Oxidized-Thioredoxin 2-Oxidoreductase, EC 1.17.4.1
   dGDP + H2O + oxidized thioredoxin => GDP + thioredoxin  (mitochondria)
   Genes: (RRM2B and TXN2 and RRM1 and RRM2) or (RRM2B and TXN and RRM1 and RRM2)
   Evidence: PMID 5553404, 5671058

Subsystem: Miscellaneous